One subsystem of AGORA2 Dorea sp D27, a genome-scale metabolic model of Dorea sp D27, version 2.01: 43 reactions and 36 genes.

- AMP + ATP <-> 2 ADP in the cytosol. Adenylate Kinase (EC 2.7.4.3), encoded by HMPREF0980_RS15505.
- ADPribose + Water -> AMP + 2 proton + alpha-D-Ribose 5-phosphate in the cytosol. ADPribose Diphosphatase (EC 3.6.1.13), encoded by HMPREF0980_RS05545.
- Water + adenosine 3,5-bismonophosphate(4-) -> AMP + hydrogenphosphate in the cytosol. 3, 5-Bisphosphate Nucleotidase (EC 3.1.3.7, 3.1.3.97), no gene assigned.
- ATP + Ammonium + UTP -> ADP + CTP + 2 proton + hydrogenphosphate in the cytosol. CTP Synthase (NH3) (EC 6.3.4.2), encoded by HMPREF0980_RS01565.
- CTP + Reduced thioredoxin -> dCTP + Water + Oxidized thioredoxin in the cytosol. ribonucleoside-triphosphate reductase (CTP) (EC 1.17.4.2), encoded by HMPREF0980_RS00585 or HMPREF0980_RS03605.
- ATP + CMP <-> ADP + CDP in the cytosol. Cytidylate Kinase (CMP) (EC 2.7.4.14, 2.7.4.25), encoded by HMPREF0980_RS04930 or HMPREF0980_RS14145 or HMPREF0980_RS02435 or HMPREF0980_RS16595 or HMPREF0980_RS04440.
- CDP + Reduced thioredoxin -> dCDP + Water + Oxidized thioredoxin in the cytosol. Ribonucleoside-Diphosphate Reductase (CDP) (EC 1.17.4.1), encoded by HMPREF0980_RS04770 or HMPREF0980_RS04765.
- ATP + dCMP <-> ADP + dCDP in the cytosol. Cytidylate Kinase (dCMP) (EC 2.7.4.13, 2.7.4.14, 2.7.4.25), encoded by HMPREF0980_RS16595 or HMPREF0980_RS04930 or HMPREF0980_RS02435 or HMPREF0980_RS14145 or HMPREF0980_RS04440.
- ATP + dGMP <-> ADP + dGDP in the cytosol. Deoxyguanylate Kinase (dGMP:ATP) (EC 2.7.4.12, 2.7.4.13, 2.7.4.8), encoded by HMPREF0980_RS06360.
- Deoxyuridine + hydrogenphosphate <-> 2-Deoxy-D-ribose 1-phosphate + uracil in the cytosol. Deoxyuridine Phosphorylase (EC 2.4.2.1, 2.4.2.2, 2.4.2.3, 2.4.2.4), encoded by HMPREF0980_RS03735.
- dAMP(2-) + Water -> 2-deoxyadenosine + hydrogenphosphate in the cytosol. 5-Nucleotidase (dAMP) (EC 3.1.3.5, 3.1.3.89), encoded by HMPREF0980_RS11630 or HMPREF0980_RS17180.
- AMP + Water -> Adenosine + hydrogenphosphate in the cytosol. 5-Nucleotidase (AMP) (EC 3.1.3.5), encoded by HMPREF0980_RS11630 or HMPREF0980_RS17180.
- Adenosine + hydrogenphosphate <-> Adenine + alpha-D-Ribose 1-phosphate in the cytosol. Purine-Nucleoside Phosphorylase (Adenosine) (EC 2.4.2.1), encoded by HMPREF0980_RS03735.
- Adenine + Water + proton -> Hypoxanthine + Ammonium in the cytosol. adenine deaminase (EC 3.5.4.2), encoded by HMPREF0980_RS04080 or HMPREF0980_RS12095.
- Water + Hypoxanthine + Nicotinamide adenine dinucleotide -> proton + Nicotinamide adenine dinucleotide - reduced + Xanthine in the cytosol. hypoxanthine dehydrogenase (EC 1.17.1.4), encoded by (HMPREF0980_RS11940 or HMPREF0980_RS12060) or HMPREF0980_RS11945 or HMPREF0980_RS11950.
- hydrogenphosphate + xanthosine <-> alpha-D-Ribose 1-phosphate + Xanthine in the cytosol. Purine-Nucleoside Phosphorylase (Xanthosine) (EC 2.4.2.-, 2.4.2.1), encoded by HMPREF0980_RS03735.
- dGMP + Water -> Deoxyguanosine + hydrogenphosphate in the cytosol. 5-Nucleotidase (dGMP) (EC 3.1.3.5, 3.1.3.89), encoded by HMPREF0980_RS11630 or HMPREF0980_RS17180.
- GTP + Water -> GDP + proton + hydrogenphosphate in the cytosol. nucleoside-triphosphatase (GTP) (EC 3.6.1.15, 3.6.1.5, 3.6.5.1), encoded by HMPREF0980_RS00190.
- dITP(4-) + Water -> 2-deoxyinosine 5-phosphate(2-) + proton + Diphosphate in the cytosol. Nucleoside Triphosphate Pyrophosphorylase (dITP) (EC 3.6.1.-, 3.6.1.66), encoded by HMPREF0980_RS10115.
- Water + XTP -> proton + Diphosphate + Xanthosine 5-phosphate in the cytosol. Nucleoside Triphosphate Pyrophosphorylase (XTP) (EC 3.6.1.19), encoded by HMPREF0980_RS10115.
- ATP + L-glutamine + Water + Xanthosine 5-phosphate -> AMP + L-glutamate + GMP + 2 proton + Diphosphate in the cytosol. GMP Synthase (EC 6.3.5.2), encoded by (HMPREF0980_RS14785 or HMPREF0980_RS01085) or (HMPREF0980_RS14785 or HMPREF0980_RS01085).
- ATP + GMP <-> ADP + GDP in the cytosol. Guanylate Kinase (GMP:ATP) (EC 2.7.4.8), encoded by HMPREF0980_RS06360.
- dATP + GMP <-> dADP + GDP in the cytosol. guanylate kinase (GMPdATP) (EC 2.7.4.8), encoded by HMPREF0980_RS06360.
- ATP + dAMP(2-) <-> ADP + dADP in the cytosol. ATP:AMP Phosphotransferase Ec:2.7.4.11, encoded by HMPREF0980_RS15505.
- GMP + Water -> Guanosine + hydrogenphosphate in the cytosol. 5-Nucleotidase (GMP) (EC 3.1.3.5), encoded by HMPREF0980_RS11630 or HMPREF0980_RS17180.
- Water + Xanthosine 5-phosphate -> hydrogenphosphate + xanthosine in the cytosol. 5-Nucleotidase (XMP) (EC 3.1.3.5), encoded by HMPREF0980_RS11630 or HMPREF0980_RS17180.
- Water + ITP(3-) -> proton + IMP + Diphosphate in the cytosol. Nucleoside Triphosphate Pyrophosphorylase (ITP) (EC 3.6.1.-, 3.6.1.8, 3.6.1.9), encoded by HMPREF0980_RS10115.
- L-aspartate + GTP + IMP -> N6-(1,2-Dicarboxyethyl)-AMP + GDP + 2 proton + hydrogenphosphate in the cytosol. Adenylosuccinate Synthase (EC 6.3.4.4), encoded by HMPREF0980_RS03320.
- Water + IMP + Nicotinamide adenine dinucleotide -> proton + Nicotinamide adenine dinucleotide - reduced + Xanthosine 5-phosphate in the cytosol. IMP Dehydrogenase (EC 1.1.1.205), encoded by HMPREF0980_RS02380.
- Water + Guanosine 3,5-bis(diphosphate) -> GDP + Diphosphate in the cytosol. guanosine-3,5-bis(diphosphate) 3-diphosphatase (EC 3.1.7.2), encoded by HMPREF0980_RS02715.
- ADP + Reduced thioredoxin -> dADP + Water + Oxidized thioredoxin in the cytosol. Ribonucleoside-Diphosphate Reductase (ADP) (EC 1.17.4.1), encoded by HMPREF0980_RS04770 or HMPREF0980_RS04765.
- GDP + Reduced thioredoxin -> dGDP + Water + Oxidized thioredoxin in the cytosol. Ribonucleoside-Diphosphate Reductase (GDP) (EC 1.17.4.1), encoded by HMPREF0980_RS04770 or HMPREF0980_RS04765 or (HMPREF0980_RS13430 or HMPREF0980_RS07165 or HMPREF0980_RS00310).
- Reduced thioredoxin + UDP -> dUDP + Water + Oxidized thioredoxin in the cytosol. Ribonucleoside-Diphosphate Reductase (UDP) (EC 1.17.4.1), encoded by HMPREF0980_RS04770 or HMPREF0980_RS04765.
- ATP + dUMP <-> ADP + dUDP in the cytosol. ATP:dUMP Phosphotransferase (EC 3.2.1.18), encoded by HMPREF0980_RS07095.
- ATP + Reduced thioredoxin -> dATP + Water + Oxidized thioredoxin in the cytosol. ribonucleoside-triphosphate reductase (ATP) (EC 1.17.4.2), encoded by HMPREF0980_RS03605 or HMPREF0980_RS00585.
- GTP + Reduced thioredoxin -> dGTP + Water + Oxidized thioredoxin in the cytosol. ribonucleoside-triphosphate reductase (GTP) (EC 1.17.4.2), encoded by HMPREF0980_RS00585 or HMPREF0980_RS03605.
- dGTP + Water -> Deoxyguanosine + triphosphate(5-) in the cytosol. Nucleoside triphosphate tripolyhydrolase (EC 3.1.5.1), encoded by HMPREF0980_RS07865.
- AMP + triphosphate(5-) <-> ADP + Diphosphate in the cytosol. adenylate kinase (Inorganic triphosphate) (EC 2.7.4.3), encoded by HMPREF0980_RS15505.
- Reduced thioredoxin + UTP -> dUTP + Water + Oxidized thioredoxin in the cytosol. ribonucleoside-triphosphate reductase (UTP) (EC 1.17.4.2), encoded by HMPREF0980_RS03605 or HMPREF0980_RS00585.
- dUMP + 5,10-Methylenetetrahydrofolate -> 7,8-Dihydrofolate + dTMP in the cytosol. Thymidylate Synthase (EC 2.1.1.45), encoded by HMPREF0980_RS02805.
- ATP + dTMP -> ADP + dTDP in the cytosol. DTMP Kinase (EC 2.7.4.12, 2.7.4.13, 2.7.4.9), encoded by HMPREF0980_RS07095.
- ATP + dTDP <-> ADP + dTTP in the cytosol. Nucleoside-Diphosphate Kinase (ATP:dTDP) (EC 2.7.4.6), no gene assigned.
- ATP + UMP <-> ADP + UDP in the cytosol. UMP Kinase (EC 2.7.4.14, 2.7.4.22, 2.7.4.4), encoded by HMPREF0980_RS13270.

Subsystem: Nucleotide interconversion